28037.232 (emmamglass/PATHGENN): Lysine biosynthesis
Organism: Streptococcus mitis
13 reactions and 14 genes.
The model file names no subsystems; reactions are grouped by the subsystem or pathway that their identifiers have in BiGG, VMH, KEGG or MetaCyc, so a group may be only a fragment of its pathway.
Identifiers like sgw:D7D53_08120 are KEGG genes, often of other species, which seem to stand in for this genome's matching genes.

1. Succinyl-Coa:2,3,4,5-Tetrahydropyridine-2,6-Dicarboxylate N-Succinyltransferase (rxn03031_c), EC 2.3.1.117
   tetrahydrodipicolinate + H2O + Succinyl-CoA <=> N-Succinyl-L-2-amino-6-oxopimelate + CoA  (cytosol)
   Genes: sgw:D7D53_08120

2. N-Succinyl-LL-2,6-diaminoheptanedioate amidohydrolase (rxn01973_c), EC 3.5.1.18
   N-Succinyl-L-2,6-diaminopimelate + H2O <=> Succinate + LL-2,6-Diaminopimelate  (cytosol)
   Genes: smb:smi_1943 or stc:str1127

3. N6-Acetyl-LL-2,6-diaminoheptanedioate amidohydrolase (rxn01972_c), EC 3.5.1.47
   N-acetyl-LL-2,6-diaminopimelate + H2O <=> LL-2,6-Diaminopimelate + Acetate  (cytosol)
   Genes: stv:V470_00665

4. LL-2,6-Diaminoheptanedioate 2-epimerase (rxn01974_c), EC 5.1.1.7
   LL-2,6-Diaminopimelate <=> meso-2,6-Diaminopimelate  (cytosol)

5. Udp-N-Acetylmuramoyl-L-Alanyl-D-Glutamate:(L)-Meso-2,6-Diaminoheptanedioate Gamma-Ligase (Adp-Forming) (rxn02011_c), EC 6.3.2.13
   meso-2,6-Diaminopimelate + ATP + UDP-N-acetylmuramoyl-L-alanyl-D-glutamate => UDP-N-acetylmuramoyl-L-alanyl-D-gamma-glutamyl-meso-2-6-diaminopimelate + ADP + Phosphate + H+  (cytosol)
   Genes: smur:BWP33_05770

6. UDP-N-acetylmuramoyl-L-alanyl-D-glutamyl-meso-2,6-diaminopimeloyl-D-alanyl-D-alanine synthetase (rxn13914_c), EC 6.3.2.10, 6.3.2.15
   Ala-Ala + UDP-N-acetylmuramoyl-L-alanyl-D-gamma-glutamyl-meso-2-6-diaminopimelate + ATP <=> UDP-N-acetylmuramoyl-L-alanyl-D-glutamyl-6-carboxy-L-lysyl-D-alanyl- D-alanine + ADP + Phosphate + H+  (cytosol)
   Genes: slac:SKTS_14590 or stv:V470_02590 or halk:CUU95_12670

7. DAP-decarboxylase (rxn27788_c), EC 4.1.1.20
   H+ + meso-2,6-Diaminopimelate => CO2 + L-Lysine  (cytosol)
   Genes: sgw:D7D53_07625

8. N6-(L-1,3-Dicarboxypropyl)-L-Lysine:Nad+ Oxidoreductase (L-Lysine-Forming) (rxn00510_c), EC 1.5.1.7
   Saccharopine + H2O + NAD <=> NADH + 2-Oxoglutarate + L-Lysine + H+  (cytosol)
   Genes: sne:SPN23F08430

9. 2-Aminoadipic Aminotransferase (rxn17384_c), EC 2.6.1.39
   L-2-Aminoadipate + 2-Oxoglutarate <=> 2-Oxoadipate + L-Glutamate  (cytosol)
   Genes: cthd:CDO33_18285 or cbv:U729_3043

10. Acetyl-L,L-diaminopimelate aminotransferase (rxn03086_c), EC 2.6.1.-
   N-acetyl-LL-2,6-diaminopimelate + 2-Oxoglutarate <=> L-2-Acetamido-6-oxopimelate + L-Glutamate  (cytosol)
   Genes: snm:SP70585_0095

11. Acetyl-CoA:L-2,3,4,5-tetrahydrodipicolinate N2-acetyltransferase (rxn03030_c), EC 2.3.1.89
   H2O + Acetyl-CoA + tetrahydrodipicolinate <=> L-2-Acetamido-6-oxopimelate + CoA  (cytosol)

12. (S)-2,3,4,5-tetrahydropyridine-2,6-dicarboxylate:NAD(P)+ oxidoreductase (rxn27816_c), EC 1.3.1.26
   NAD + tetrahydrodipicolinate <=> Dihydrodipicolinate + NADH + H+  (cytosol)
   Genes: spn:SP_1555

13. (S)-2,3,4,5-tetrahydropyridine-2,6-dicarboxylate:NAD(P)+ oxidoreductase (rxn27815_c), EC 1.3.1.26
   NADP + tetrahydrodipicolinate <=> NADPH + H+ + Dihydrodipicolinate  (cytosol)
   Genes: spn:SP_1555